Transport, periplasmatic in Salmonella enterica subsp enterica serovar Paratyphi A str GXS2268 (part 2 of 2)
Subsystem of AGORA2 Salmonella enterica subsp enterica serovar Paratyphi A str GXS2268, a genome-scale metabolic model of Salmonella enterica subsp enterica serovar Paratyphi A str GXS2268, version 2.01. It holds 411 reactions.

203. Glycerol diffusion extracellular to periplasm (GLYCtex)
   Glycerol [extracellular space] ⇌ Glycerol [periplasm]

204. Glycerol Transport via Channel, periplasmatic (GLYCtpp)
   Glycerol [cytosol] ⇌ Glycerol [periplasm]

205. Glycyl-L-glutamine diffusion extracellular to periplasm (GLYGLNtex)
   Glycyl-L-glutamine [extracellular space] ⇌ Glycyl-L-glutamine [periplasm]

206. Glycyl-L-glutamine transport via ABC system, periplasmatic (GLYGLNabcpp)
   ATP [cytosol] + Glycyl-L-glutamine [periplasm] + H2O [cytosol] → ADP [cytosol] + Glycyl-L-glutamine [cytosol] + H+ [cytosol] + phosphate [cytosol]

207. Glycyl-L-glutamate diffusion extracellular to periplasm (GLYGLUtex)
   Glycyl-L-glutamate [extracellular space] ⇌ Glycyl-L-glutamate [periplasm]

208. Glycyl-L-glutamate transport via ABC system, periplasmatic (GLYGLUabcpp)
   ATP [cytosol] + Glycyl-L-glutamate [periplasm] + H2O [cytosol] → ADP [cytosol] + Glycyl-L-glutamate [cytosol] + H+ [cytosol] + phosphate [cytosol]

209. Glycylleucine diffusion extracellular to periplasm (GLYLEUtex)
   Glycylleucine [extracellular space] ⇌ Glycylleucine [periplasm]

210. Transport of Glycylleucine by the Apical Pept1 Amino Acid Transporters, periplasmatic (GLYLEUPEPT1tcpp)
   Glycylleucine [periplasm] + H+ [periplasm] → Glycylleucine [cytosol] + H+ [cytosol]

211. Glycyl-L-methionine diffusion extracellular to periplasm (GLYMETtex)
   Glycyl-L-methionine [extracellular space] ⇌ Glycyl-L-methionine [periplasm]

212. Glycyl-L-methionine transport via ABC system, periplasmatic (GLYMETabcpp)
   ATP [cytosol] + Glycyl-L-methionine [periplasm] + H2O [cytosol] → ADP [cytosol] + Glycyl-L-methionine [cytosol] + H+ [cytosol] + phosphate [cytosol]

213. Glycylphenylalanine diffusion extracellular to periplasm (GLYPHEtex)
   Glycylphenylalanine [extracellular space] ⇌ Glycylphenylalanine [periplasm]

214. Glycyl-L-phenylalanine transport via ABC system, periplasmatic (GLYPHEabcpp)
   ATP [cytosol] + Glycylphenylalanine [periplasm] + H2O [cytosol] → ADP [cytosol] + Glycylphenylalanine [cytosol] + H+ [cytosol] + phosphate [cytosol]

215. Glycylproline diffusion extracellular to periplasm (GLYPROtex)
   Glycylproline [extracellular space] ⇌ Glycylproline [periplasm]

216. Glycyl-L-proline transport via ABC system, periplasmatic (GLYPROabcpp)
   ATP [cytosol] + Glycylproline [periplasm] + H2O [cytosol] → ADP [cytosol] + Glycylproline [cytosol] + H+ [cytosol] + phosphate [cytosol]

217. Glycyl-L-tyrosine diffusion extracellular to periplasm (GLYTYRtex)
   Glycyl-L-tyrosine [extracellular space] ⇌ Glycyl-L-tyrosine [periplasm]

218. Glycyl-L-tyrosine transport via ABC system, periplasmatic (GLYTYRabcpp)
   ATP [cytosol] + Glycyl-L-tyrosine [periplasm] + H2O [cytosol] → ADP [cytosol] + Glycyl-L-tyrosine [cytosol] + H+ [cytosol] + phosphate [cytosol]

219. Glycine diffusion extracellular to periplasm (GLYtex)
   Glycine [extracellular space] ⇌ Glycine [periplasm]

220. Glycine Reversible Transport via Proton Symport, periplasmatic (GLYt2rpp)
   Glycine [periplasm] + H+ [periplasm] ⇌ Glycine [cytosol] + H+ [cytosol]

221. Guanosine diffusion extracellular to periplasm (GSNtex)
   Guanosine [extracellular space] ⇌ Guanosine [periplasm]

222. Guanosine Transport in via Proton Symport Reversible, periplasmatic (GSNt2rpp)
   Guanosine [periplasm] + H+ [periplasm] ⇌ Guanosine [cytosol] + H+ [cytosol]

223. Water diffusion extracellular to periplasm (H2Otex)
   H2O [extracellular space] ⇌ H2O [periplasm]

224. H2O Transport via Diffusion, periplasmatic (H2Otpp)
   H2O [periplasm] ⇌ H2O [cytosol]

225. Hydrogen sulfide diffusion extracellular to periplasm (H2Stex)
   Hydrogen sulfide [extracellular space] ⇌ Hydrogen sulfide [periplasm]

226. h2s transport (diffusion), periplasmatic (H2Stpp)
   Hydrogen sulfide [periplasm] ⇌ Hydrogen sulfide [cytosol]

227. Hexadecanoate (n-C16:0) diffusion extracellular to periplasm (HDCAtex)
   Hexadecanoate (n-C16:0) [extracellular space] ⇌ Hexadecanoate (n-C16:0) [periplasm]

228. Hexadecanoate transport via proton symport, periplasmatic (HDCAt2pp)
   H+ [periplasm] + Hexadecanoate (n-C16:0) [periplasm] → H+ [cytosol] + Hexadecanoate (n-C16:0) [cytosol]

229. Mercury (Hg+2) ABC transporter, periplasmatic (HG2abcpp)
   ATP [cytosol] + H2O [cytosol] + Hg2+ [cytosol] → ADP [cytosol] + H+ [cytosol] + Hg2+ [periplasm] + phosphate [cytosol]

230. Hg2+ diffusion extracellular to periplasm (HG2tex)
   Hg2+ [extracellular space] ⇌ Hg2+ [periplasm]

231. L-histidine diffusion extracellular to periplasm (HIS_Ltex)
   L-histidine [extracellular space] ⇌ L-histidine [periplasm]

232. Transport of L-Histidine by Y+ Transporter, periplasmatic (HISCAT1pp)
   L-histidine [cytosol] ⇌ L-histidine [periplasm]

233. L-histidine transport via ABC system, periplasmatic (HISabcpp), EC 3.6.3.21
   ATP [cytosol] + H2O [cytosol] + L-histidine [periplasm] → ADP [cytosol] + H+ [cytosol] + L-histidine [cytosol] + phosphate [cytosol]

234. L histidine transport in via proton symport, periplasmatic (HISt2pp)
   H+ [periplasm] + L-histidine [periplasm] → H+ [cytosol] + L-histidine [cytosol]

235. Hypoxanthine diffusion extracellular to periplasm (HXANtex)
   Hypoxanthine [extracellular space] ⇌ Hypoxanthine [periplasm]

236. Hypoxanthine transport irreversible, periplasmatic (HYXNtipp)
   Hypoxanthine [periplasm] → Hypoxanthine [cytosol]

237. proton diffusion extracellular to periplasm (Htex)
   H+ [extracellular space] ⇌ H+ [periplasm]

238. L-Idonate diffusion extracellular to periplasm (IDON_Ltex)
   L-Idonate [extracellular space] ⇌ L-Idonate [periplasm]

239. L-idonate transport via proton symport, reversible, periplasmatic (IDONt2rpp), EC 3.6.3
   H+ [periplasm] + L-Idonate [periplasm] ⇌ H+ [cytosol] + L-Idonate [cytosol]

240. L-isoleucine diffusion extracellular to periplasm (ILE_Ltex)
   L-isoleucine [extracellular space] ⇌ L-isoleucine [periplasm]

241. L-isoleucine transport via ABC system, periplasmatic (ILEabcpp)
   ATP [cytosol] + H2O [cytosol] + L-isoleucine [periplasm] → ADP [cytosol] + H+ [cytosol] + L-isoleucine [cytosol] + phosphate [cytosol]

242. L-isoleucine reversible transport via proton symport, periplasmatic (ILEt2rpp)
   H+ [periplasm] + L-isoleucine [periplasm] ⇌ H+ [cytosol] + L-isoleucine [cytosol]

243. Transport of L-Isoleucine  via Sodium Symport, periplasmatic (ILEt4pp)
   L-isoleucine [periplasm] + Sodium [periplasm] → L-isoleucine [cytosol] + Sodium [cytosol]

244. Inosine diffusion extracellular to periplasm (INStex)
   Inosine [extracellular space] ⇌ Inosine [periplasm]

245. Inosine Transport in via Proton Symport, Reversible, periplasmatic (INSt2pp)
   H+ [periplasm] + Inosine [periplasm] ⇌ H+ [cytosol] + Inosine [cytosol]

246. Isoniazid diffusion extracellular to periplasm (ISNZDtex)
   Isoniazid [extracellular space] ⇌ Isoniazid [periplasm]

247. Isoniazid permease, periplasmatic (ISNZDppp)
   Isoniazid [periplasm] ⇌ Isoniazid [cytosol]

248. potassium diffusion extracellular to periplasm (Ktex)
   potassium [extracellular space] ⇌ potassium [periplasm]

249. potassium transport via uniport reversible (facilitated diffusion), periplasmatic (Kt1rpp)
   potassium [periplasm] ⇌ potassium [cytosol]

250. potassium proton antiporter irreversible, periplasmatic (Kt3pp)
   H+ [periplasm] + potassium [cytosol] → H+ [cytosol] + potassium [periplasm]

251. D-lactate diffusion extracellular to periplasm (LAC_Dtex)
   D-lactate [extracellular space] ⇌ D-lactate [periplasm]

252. D-Lactate Transport via Proton Symport, periplasmatic (D_LACt2pp)
   H+ [periplasm] + D-lactate [periplasm] ⇌ H+ [cytosol] + D-lactate [cytosol]

253. L-lactate diffusion extracellular to periplasm (LAC_Ltex)
   L-lactate [extracellular space] ⇌ L-lactate [periplasm]

254. L-Lactate Reversible Transport via Proton Symport, periplasmatic (L_LACt2rpp)
   H+ [periplasm] + L-lactate [periplasm] ⇌ H+ [cytosol] + L-lactate [cytosol]

255. L-leucine diffusion extracellular to periplasm (LEU_Ltex)
   L-leucine [extracellular space] ⇌ L-leucine [periplasm]

256. L-leucine transport via ABC system, periplasmatic (LEUabcpp)
   ATP [cytosol] + H2O [cytosol] + L-leucine [periplasm] → ADP [cytosol] + H+ [cytosol] + L-leucine [cytosol] + phosphate [cytosol]

257. L-leucine reversible transport via proton symport, periplasmatic (LEUt2rpp)
   H+ [periplasm] + L-leucine [periplasm] ⇌ H+ [cytosol] + L-leucine [cytosol]

258. Transport of L-Leucine via Sodium Symport, periplasmatic (LEUt4pp)
   L-leucine [periplasm] + Sodium [periplasm] → L-leucine [cytosol] + Sodium [cytosol]

259. Maltohexaose diffusion extracellular to periplasm (MALTHXtex)
   Maltohexaose [extracellular space] ⇌ Maltohexaose [periplasm]

260. maltohexaose transport via ABC system, periplasmatic (MALTHXabcpp)
   ATP [cytosol] + H2O [cytosol] + Maltohexaose [periplasm] → ADP [cytosol] + H+ [cytosol] + Maltohexaose [cytosol] + phosphate [cytosol]

261. maltotriose diffusion extracellular to periplasm (MALTTRtex)
   maltotriose [extracellular space] ⇌ maltotriose [periplasm]

262. Maltotriose transport via ABC system, periplasmatic (MALTTRabcpp), EC 3.6.3
   ATP [cytosol] + H2O [cytosol] + maltotriose [periplasm] → ADP [cytosol] + H+ [cytosol] + maltotriose [cytosol] + phosphate [cytosol]

263. Maltose diffusion extracellular to periplasm (MALTtex)
   Maltose [extracellular space] ⇌ Maltose [periplasm]

264. maltose transport via ABC system, periplasmatic (MALTabcpp), EC 3.6.3.19
   ATP [cytosol] + H2O [cytosol] + Maltose [periplasm] → ADP [cytosol] + H+ [cytosol] + Maltose [cytosol] + phosphate [cytosol]

265. maltose transport via PEP:Pyr PTS, periplasmatic (MALTptspp)
   Maltose [periplasm] + Phosphoenolpyruvate [cytosol] → Maltose 6-phosphate [cytosol] + Pyruvate [cytosol]

266. (S)-malate(2-) diffusion extracellular to periplasm (MAL_Ltex)
   L-malate [extracellular space] ⇌ L-malate [periplasm]

267. na1[c]/malate symporter, periplasmatic (MALNAtpp)
   L-malate [periplasm] + Sodium [periplasm] ⇌ L-malate [cytosol] + Sodium [cytosol]

268. L-malate reversible transport via proton symport, periplasmatic (MALt2rpp)
   H+ [periplasm] + L-malate [periplasm] ⇌ H+ [cytosol] + L-malate [cytosol]

269. mannotriose (beta-1,4) diffusion extracellular to periplasm (MANTRtex)
   mannotriose (beta-1,4) [extracellular space] ⇌ mannotriose (beta-1,4) [periplasm]

270. mannotriose transport via ABC transporter, periplasmatic (MANTRabcpp)
   ATP [cytosol] + H2O [cytosol] + mannotriose (beta-1,4) [periplasm] → ADP [cytosol] + H+ [cytosol] + mannotriose (beta-1,4) [cytosol] + phosphate [cytosol]

271. D-Mannose diffusion extracellular to periplasm (MANtex)
   D-Mannose [extracellular space] ⇌ D-Mannose [periplasm]

272. mannose transport via ABC transporter, periplasmatic (MANabcpp)
   ATP [cytosol] + H2O [cytosol] + D-Mannose [periplasm] → ADP [cytosol] + H+ [cytosol] + D-Mannose [cytosol] + phosphate [cytosol]

273. D-mannose transport via PEP:Pyr PTS, periplasmatic (MANptspp)
   D-Mannose [periplasm] + Phosphoenolpyruvate [cytosol] → D-Mannose 6-phosphate [cytosol] + Pyruvate [cytosol]

274. Melibiose diffusion extracellular to periplasm (MELIBtex)
   Melibiose [extracellular space] ⇌ Melibiose [periplasm]

275. melibiose transport via ABC system (import), periplasmatic (MELIBabcpp)
   ATP [cytosol] + H2O [cytosol] + Melibiose [periplasm] → ADP [cytosol] + H+ [cytosol] + Melibiose [cytosol] + phosphate [cytosol]

276. Melibiose transport in via symport, reversible, periplasmatic (MELIBt2rpp)
   H+ [periplasm] + Melibiose [periplasm] ⇌ H+ [cytosol] + Melibiose [cytosol]

277. methanol diffusion extracellular to periplasm (MEOHtex)
   methanol [extracellular space] ⇌ methanol [periplasm]

278. Methanol Diffusion, periplasmatic (MEOHt2pp)
   methanol [periplasm] ⇌ methanol [cytosol]

279. L-methionyl-L-alanine diffusion extracellular to periplasm (METALAtex)
   L-methionyl-L-alanine [extracellular space] ⇌ L-methionyl-L-alanine [periplasm]

280. L-methionyl-L-alanine transport via ABC system, periplasmatic (METALAabcpp)
   ATP [cytosol] + H2O [cytosol] + L-methionyl-L-alanine [periplasm] → ADP [cytosol] + H+ [cytosol] + L-methionyl-L-alanine [cytosol] + phosphate [cytosol]

281. L-methionine-R-sulfoxide diffusion extracellular to periplasm (METSOX_R_Ltex)
   L-methionine-R-sulfoxide [extracellular space] ⇌ L-methionine-R-sulfoxide [periplasm]

282. L-methionine R-oxide transport via ABC system, periplasmatic (METSOX2abcpp)
   ATP [cytosol] + H2O [cytosol] + L-methionine-R-sulfoxide [periplasm] → ADP [cytosol] + H+ [cytosol] + L-methionine-R-sulfoxide [cytosol] + phosphate [cytosol]

283. L-Methionine Sulfoxide diffusion extracellular to periplasm (METSOX_S_Ltex)
   L-Methionine Sulfoxide [extracellular space] ⇌ L-Methionine Sulfoxide [periplasm]

284. L-methionine S-oxide transport via ABC system, periplasmatic (METSOX1abcpp)
   ATP [cytosol] + H2O [cytosol] + L-Methionine Sulfoxide [periplasm] → ADP [cytosol] + H+ [cytosol] + L-Methionine Sulfoxide [cytosol] + phosphate [cytosol]

285. D-Methionine diffusion extracellular to periplasm (MET_Dtex)
   D-Methionine [extracellular space] ⇌ D-Methionine [periplasm]

286. D-methionine transport via ABC system, periplasmatic (METDabcpp)
   ATP [cytosol] + H2O [cytosol] + D-Methionine [periplasm] → ADP [cytosol] + H+ [cytosol] + D-Methionine [cytosol] + phosphate [cytosol]

287. L-methionine diffusion extracellular to periplasm (MET_Ltex)
   L-methionine [extracellular space] ⇌ L-methionine [periplasm]

288. L-methionine transport via ABC system, periplasmatic (METabcpp)
   ATP [cytosol] + H2O [cytosol] + L-methionine [periplasm] → ADP [cytosol] + H+ [cytosol] + L-methionine [cytosol] + phosphate [cytosol]

289. magnesium diffusion extracellular to periplasm (MG2tex)
   magnesium [extracellular space] ⇌ magnesium [periplasm]

290. magnesium transport via ABC system, periplasmatic (MG2abcpp)
   ATP [cytosol] + H2O [cytosol] + magnesium [periplasm] → ADP [cytosol] + H+ [cytosol] + magnesium [cytosol] + phosphate [cytosol]

291. magnesium transport in/out via permease (no H+), periplasmatic (MGt5pp)
   magnesium [cytosol] ⇌ magnesium [periplasm]

292. Menaquinone Secretion/ Uptake (Menaquinone 8), periplasmatic (MK8tpp)
   Menaquinone 8 [cytosol] ⇌ Menaquinone 8 [periplasm]

293. Menaquinone 8 diffusion extracellular to periplasm (MQN8tex)
   Menaquinone 8 [extracellular space] ⇌ Menaquinone 8 [periplasm]

294. Mn2+ diffusion extracellular to periplasm (MN2tex)
   Mn2+ [extracellular space] ⇌ Mn2+ [periplasm]

295. manganese transport via ABC system, periplasmatic (MNabcpp)
   ATP [cytosol] + H2O [cytosol] + Mn2+ [periplasm] → ADP [cytosol] + H+ [cytosol] + Mn2+ [cytosol] + phosphate [cytosol]

296. manganese transport in via proton symport, periplasmatic (MNt2pp)
   H+ [periplasm] + Mn2+ [periplasm] → H+ [cytosol] + Mn2+ [cytosol]

297. D-Mannitol diffusion extracellular to periplasm (MNLtex)
   D-Mannitol [extracellular space] ⇌ D-Mannitol [periplasm]

298. mannitol transport via PEP:Pyr PTS, periplasmatic (MNLptspp)
   D-Mannitol [periplasm] + Phosphoenolpyruvate [cytosol] → D-Mannitol 1-phosphate [cytosol] + Pyruvate [cytosol]

299. Sodium diffusion extracellular to periplasm (NA1tex)
   Sodium [extracellular space] ⇌ Sodium [periplasm]

300. sodium transport out via proton antiport, periplasmatic (NAt3pp)
   H+ [periplasm] + Sodium [cytosol] → H+ [cytosol] + Sodium [periplasm]

301. Nitrosochloramphenicol diffusion extracellular to periplasm (NCHLPHNCLtex)
   Nitrosochloramphenicol [extracellular space] ⇌ Nitrosochloramphenicol [periplasm]

302. Transport of Ammonium ion, periplasmatic (NH4tbpp)
   Ammonium [periplasm] ⇌ Ammonium [cytosol]

303. Ammonium diffusion extracellular to periplasm (NH4tex)
   Ammonium [extracellular space] ⇌ Ammonium [periplasm]

304. nickel diffusion extracellular to periplasm (NI2tex)
   nickel [extracellular space] ⇌ nickel [periplasm]

305. nickel transport via ABC system, periplasmatic (NIabcpp)
   ATP [cytosol] + H2O [cytosol] + nickel [periplasm] → ADP [cytosol] + H+ [cytosol] + nickel [cytosol] + phosphate [cytosol]

306. NMN diffusion extracellular to periplasm (NMNtex)
   NMN [extracellular space] ⇌ NMN [periplasm]

307. NMN permease, periplasmatic (NMNPpp)
   NMN [periplasm] → NMN [cytosol]

308. Nitrite diffusion extracellular to periplasm (NO2tex)
   Nitrite [extracellular space] ⇌ Nitrite [periplasm]

309. nitrite transport in via proton symport, irreversible, periplasmatic (NO2t2pp)
   H+ [periplasm] + Nitrite [periplasm] → H+ [cytosol] + Nitrite [cytosol]

310. nitrate transport in via nitrite antiport, periplasmatic (NO3t7pp)
   Nitrite [cytosol] + Nitrate [periplasm] → Nitrite [periplasm] + Nitrate [cytosol]

311. Nitrate diffusion extracellular to periplasm (NO3tex)
   Nitrate [extracellular space] ⇌ Nitrate [periplasm]

312. nitrate transport in via proton symport, periplasmatic (NO3t2pp)
   H+ [periplasm] + Nitrate [periplasm] → H+ [cytosol] + Nitrate [cytosol]

313. Nitrazepam, Benzalin, Neozepam diffusion extracellular to periplasm (NZPtex)
   Nitrazepam, Benzalin, Neozepam [extracellular space] ⇌ Nitrazepam, Benzalin, Neozepam [periplasm]

314. O2 transport in via diffusion, periplasmatic (O2t5ipp)
   O2 [periplasm] → O2 [cytosol]

315. O2 diffusion extracellular to periplasm (O2tex)
   O2 [extracellular space] ⇌ O2 [periplasm]

316. Oxaloacetate diffusion extracellular to periplasm (OAAtex), EC 5.3.2.2
   Oxaloacetate [extracellular space] ⇌ Oxaloacetate [periplasm]

317. Oxaloacetate transport in via proton symport reversible, periplasmatic (OAAt2rpp)
   H+ [periplasm] + Oxaloacetate [periplasm] ⇌ H+ [cytosol] + Oxaloacetate [cytosol]

318. octadecanoate (n-C18:0) diffusion extracellular to periplasm (OCDCAtex)
   octadecanoate (n-C18:0) [extracellular space] ⇌ octadecanoate (n-C18:0) [periplasm]

319. Octadecanoate transport via proton symport, periplasmatic (OCDCAt2pp)
   H+ [periplasm] + octadecanoate (n-C18:0) [periplasm] → H+ [cytosol] + octadecanoate (n-C18:0) [cytosol]

320. Oxalate secretion by diffusion, periplasmatic (OXAtepp)
   oxalate(2-) [cytosol] → oxalate(2-) [periplasm]

321. oxalate(2-) diffusion extracellular to periplasm (OXAtex)
   oxalate(2-) [extracellular space] ⇌ oxalate(2-) [periplasm]

322. Lead diffusion extracellular to periplasm (PBtex)
   Lead [extracellular space] ⇌ Lead [periplasm]

323. Lead (Pb+2) ABC transporter, periplasmatic (PBtpp)
   ATP [cytosol] + H2O [cytosol] + Lead [cytosol] → ADP [cytosol] + H+ [cytosol] + Lead [periplasm] + phosphate [cytosol]

324. p-Cresol diffusion extracellular to periplasm (PCRESOLtex)
   p-Cresol [extracellular space] ⇌ p-Cresol [periplasm]

325. p-cresol transport via proton symport, periplasmatic (PCRESOLt2rpp)
   H+ [periplasm] + p-Cresol [periplasm] ⇌ H+ [cytosol] + p-Cresol [cytosol]

326. Protoheme diffusion extracellular to periplasm (PHEMEtex)
   Protoheme [extracellular space] ⇌ Protoheme [periplasm]

327. Heme transport via ABC system, periplasmatic (HEMEtipp)
   ATP [cytosol] + H2O [cytosol] + Protoheme [periplasm] → ADP [cytosol] + H+ [cytosol] + Protoheme [cytosol] + phosphate [cytosol]

328. L-phenylalanine diffusion extracellular to periplasm (PHE_Ltex)
   L-phenylalanine [extracellular space] ⇌ L-phenylalanine [periplasm]

329. L-phenylalanine transport via proton symport, periplasmatic (PHEt2pp)
   H+ [periplasm] + L-phenylalanine [periplasm] → H+ [cytosol] + L-phenylalanine [cytosol]

330. Transport of L-Phenylalanine  via Diffusion, periplasmatic (PHEtecpp)
   L-phenylalanine [periplasm] ⇌ L-phenylalanine [cytosol]

331. Pimelate diffusion extracellular to periplasm (PIMEtex)
   Pimelate [extracellular space] ⇌ Pimelate [periplasm]

332. pimelate transport via diffusion, reversible, periplasmatic (PIMEtrpp)
   Pimelate [periplasm] ⇌ Pimelate [cytosol]

333. phosphate transport via ABC system, periplasmatic (PIabcpp)
   ATP [cytosol] + H2O [cytosol] + phosphate [periplasm] → ADP [cytosol] + H+ [cytosol] + 2 phosphate [cytosol]

334. PIt6b irreversible, periplasmatic (PIt6bipp)
   H+ [periplasm] + phosphate [periplasm] → H+ [cytosol] + phosphate [cytosol]

335. PIt7ir, periplasmatic (PIt7irpp)
   3 Sodium [periplasm] + phosphate [periplasm] → 3 Sodium [cytosol] + phosphate [cytosol]

336. hydrogenphosphate diffusion extracellular to periplasm (PItex)
   phosphate [extracellular space] ⇌ phosphate [periplasm]

337. (R)-Pantothenate diffusion extracellular to periplasm (PNTO_Rtex)
   (R)-Pantothenate [extracellular space] ⇌ (R)-Pantothenate [periplasm]

338. Pantothenate sodium symporter, periplasmatic (PNTOt4pp)
   Sodium [periplasm] + (R)-Pantothenate [periplasm] → Sodium [cytosol] + (R)-Pantothenate [cytosol]

339. Propionate transport via proton symport reversible, periplasmatic (PPAt2rpp)
   H+ [cytosol] + Propionate [cytosol] ⇌ H+ [periplasm] + Propionate [periplasm]

340. propionate diffusion extracellular to periplasm (PPAtex)
   Propionate [extracellular space] ⇌ Propionate [periplasm]

341. Diphosphate export via proton symport, periplasmatic (PPIt2epp)
   H+ [cytosol] + Diphosphate [cytosol] → H+ [periplasm] + Diphosphate [periplasm]

342. Diphosphate diffusion extracellular to periplasm (PPItex)
   Diphosphate [extracellular space] ⇌ Diphosphate [periplasm]

343. Phenylpropanoate diffusion extracellular to periplasm (PPPNtex)
   Phenylpropanoate [extracellular space] ⇌ Phenylpropanoate [periplasm]

344. 3-phenylpropionate transport via proton symport, reversible, periplasmatic (PPPNt2rpp)
   H+ [periplasm] + Phenylpropanoate [periplasm] ⇌ H+ [cytosol] + Phenylpropanoate [cytosol]

345. L-proline diffusion extracellular to periplasm (PRO_Ltex)
   L-proline [extracellular space] ⇌ L-proline [periplasm]

346. Transport of Proline via Pat4, periplasmatic (PROPAT4tepp)
   L-proline [periplasm] ⇌ L-proline [cytosol]

347. L-proline transport via ABC system, periplasmatic (PROabcpp)
   ATP [cytosol] + H2O [cytosol] + L-proline [periplasm] → ADP [cytosol] + H+ [cytosol] + phosphate [cytosol] + L-proline [cytosol]

348. L proline transport in via proton symport, periplasmatic (PROt2pp)
   H+ [periplasm] + L-proline [periplasm] → H+ [cytosol] + L-proline [cytosol]

349. Na+/Proline-L Symporter, periplasmatic (PROt4pp)
   Sodium [periplasm] + L-proline [periplasm] → Sodium [cytosol] + L-proline [cytosol]

350. Putrescine diffusion extracellular to periplasm (PTRCtex)
   Putrescine [extracellular space] ⇌ Putrescine [periplasm]

351. Putrescine-ABC transport, periplasmatic (PTRCabcpp), EC 3.6.3.31
   ATP [cytosol] + H2O [cytosol] + Putrescine [periplasm] → ADP [cytosol] + H+ [cytosol] + phosphate [cytosol] + Putrescine [cytosol]

352. putrescine transport in via proton symport, periplasmatic (PTRCt2pp)
   H+ [periplasm] + Putrescine [periplasm] → H+ [cytosol] + Putrescine [cytosol]

353. pyruvate diffusion extracellular to periplasm (PYRtex)
   Pyruvate [extracellular space] ⇌ Pyruvate [periplasm]

354. D-ribose diffusion extracellular to periplasm (RIB_Dtex)
   D-ribose [extracellular space] ⇌ D-ribose [periplasm]

355. D-ribose transport via ABC system, periplasmatic (RIBabcpp), EC 3.6.3.17
   ATP [cytosol] + H2O [cytosol] + D-ribose [periplasm] → ADP [cytosol] + H+ [cytosol] + phosphate [cytosol] + D-ribose [cytosol]

356. D-ribose transport out via ABC system, periplasmatic (RIBABCtepp)
   ATP [cytosol] + H2O [cytosol] + D-ribose [cytosol] → ADP [cytosol] + H+ [cytosol] + phosphate [cytosol] + D-ribose [periplasm]

357. L-Rhamnose diffusion extracellular to periplasm (RMNtex)
   L-Rhamnose [extracellular space] ⇌ L-Rhamnose [periplasm]

358. L-rhamnose transport via proton symport, periplasmatic (RMNt2pp)
   H+ [periplasm] + L-Rhamnose [periplasm] ⇌ H+ [cytosol] + L-Rhamnose [cytosol]

359. Salicin diffusion extracellular to periplasm (SALCNtex)
   Salicin [extracellular space] ⇌ Salicin [periplasm]

360. salicin transport via PEP:Pyr PTS, periplasmatic (SALCptspp)
   Phosphoenolpyruvate [cytosol] + Salicin [periplasm] → Pyruvate [cytosol] + Salicin 6-phosphate [cytosol]

361. D-glucitol diffusion extracellular to periplasm (SBT_Dtex)
   D-glucitol [extracellular space] ⇌ D-glucitol [periplasm]

362. D sorbitol transport via PEPPyr PTS, periplasmatic (SBTptspp)
   Phosphoenolpyruvate [cytosol] + D-glucitol [periplasm] → Pyruvate [cytosol] + D-Sorbitol 6-phosphate [cytosol]

363. D sorbitol transport in via proton symport, periplasmatic (SBTt6pp)
   H+ [periplasm] + D-glucitol [periplasm] ⇌ H+ [cytosol] + D-glucitol [cytosol]

364. selenite diffusion extracellular to periplasm (SELNItex)
   selenite [extracellular space] ⇌ selenite [periplasm]

365. selenate diffusion extracellular to periplasm (SELtex)
   selenate [extracellular space] ⇌ selenate [periplasm]

366. D-serine diffusion extracellular to periplasm (SER_Dtex)
   D-serine [extracellular space] ⇌ D-serine [periplasm]

367. d_Serine transport via proton symport, periplasmatic (DSERt2rpp)
   H+ [periplasm] + D-serine [periplasm] ⇌ H+ [cytosol] + D-serine [cytosol]

368. L-serine diffusion extracellular to periplasm (SER_Ltex)
   L-serine [extracellular space] ⇌ L-serine [periplasm]

369. Major Facilitator (Mfs) Tcdb:2.A.18.8.1, periplasmatic (r2471pp)
   H+ [periplasm] + L-serine [periplasm] → H+ [cytosol] + L-serine [cytosol]

370. Major Facilitator (Mfs) Tcdb:2.A.1.44.1, periplasmatic (r2526pp)
   L-serine [periplasm] ⇌ L-serine [cytosol]

371. Siroheme diffusion extracellular to periplasm (SHEMEtex)
   Siroheme [extracellular space] ⇌ Siroheme [periplasm]

372. Siroheme transport via ABC system, periplasmatic (SHEMEabcpp)
   ATP [cytosol] + H2O [cytosol] + Siroheme [periplasm] → ADP [cytosol] + H+ [cytosol] + phosphate [cytosol] + Siroheme [cytosol]

373. sulfate diffusion extracellular to periplasm (SO4tex)
   sulfate [extracellular space] ⇌ sulfate [periplasm]

374. sulfate transport via ABC system, periplasmatic (SULabcpp), EC 3.6.3.25
   ATP [cytosol] + H2O [cytosol] + sulfate [periplasm] → ADP [cytosol] + H+ [cytosol] + phosphate [cytosol] + sulfate [cytosol]

375. Spermidine diffusion extracellular to periplasm (SPMDtex)
   Spermidine [extracellular space] ⇌ Spermidine [periplasm]

376. spermidine transport via ABC system, periplasmatic (SPMDabcpp), EC 3.6.3.31
   ATP [cytosol] + H2O [cytosol] + Spermidine [periplasm] → ADP [cytosol] + H+ [cytosol] + phosphate [cytosol] + Spermidine [cytosol]

377. Sucrose diffusion extracellular to periplasm (SUCRtex)
   Sucrose [extracellular space] ⇌ Sucrose [periplasm]

378. sucrose transport via PEP:Pyr PTS, periplasmatic (SUCptspp)
   Phosphoenolpyruvate [cytosol] + Sucrose [periplasm] → Pyruvate [cytosol] + Sucrose 6-phosphate [cytosol]

379. Thiamin diffusion extracellular to periplasm (THMtex)
   Thiamin [extracellular space] ⇌ Thiamin [periplasm]

380. thiamine transport via ABC system, periplasmatic (THMabcpp)
   ATP [cytosol] + H2O [cytosol] + Thiamin [periplasm] → ADP [cytosol] + H+ [cytosol] + phosphate [cytosol] + Thiamin [cytosol]

381. L-threonine diffusion extracellular to periplasm (THR_Ltex)
   L-threonine [extracellular space] ⇌ L-threonine [periplasm]

382. L-threonine reversible transport via proton symport, periplasmatic (THRt2rpp)
   H+ [periplasm] + L-threonine [periplasm] ⇌ H+ [cytosol] + L-threonine [cytosol]

383. Thymidine diffusion extracellular to periplasm (THYMDtex)
   Thymidine [extracellular space] ⇌ Thymidine [periplasm]

384. Thymidine Transport in via Proton Symport Reversible, periplasmatic (THMDt2rpp)
   H+ [periplasm] + Thymidine [periplasm] ⇌ H+ [cytosol] + Thymidine [cytosol]

385. Trimethylamine N-oxide diffusion extracellular to periplasm (TMAOtex)
   Trimethylamine N-oxide [extracellular space] ⇌ Trimethylamine N-oxide [periplasm]

386. trimethylamine diffusion extracellular to periplasm (TMAtex)
   trimethylamine [extracellular space] ⇌ trimethylamine [periplasm]

387. Trehalose diffusion extracellular to periplasm (TREtex)
   Trehalose [extracellular space] ⇌ Trehalose [periplasm]

388. trehalose transport via PEP:Pyr PTS, periplasmatic (TREptspp), EC 2.7.1.69
   Phosphoenolpyruvate [cytosol] + Trehalose [periplasm] → Pyruvate [cytosol] + alpha,alpha-Trehalose 6-phosphate [cytosol]

389. L-tryptophan diffusion extracellular to periplasm (TRP_Ltex)
   L-tryptophan [extracellular space] ⇌ L-tryptophan [periplasm]

390. L-tryptophan reversible transport via proton symport, periplasmatic (TRPt2rpp)
   H+ [periplasm] + L-tryptophan [periplasm] ⇌ H+ [cytosol] + L-tryptophan [cytosol]

391. thiosulfate(2-) diffusion extracellular to periplasm (TSULtex)
   thiosulfate(2-) [extracellular space] ⇌ thiosulfate(2-) [periplasm]

392. thiosulfate transport via ABC system, periplasmatic (TSULabcpp), EC 3.6.3.25
   ATP [cytosol] + H2O [cytosol] + thiosulfate(2-) [periplasm] → ADP [cytosol] + H+ [cytosol] + phosphate [cytosol] + thiosulfate(2-) [cytosol]

393. tetradecanoate (n-C14:0) diffusion extracellular to periplasm (TTDCAtex)
   tetradecanoate (n-C14:0) [extracellular space] ⇌ tetradecanoate (n-C14:0) [periplasm]

394. Tetradecanoate transport via proton symport, periplasmatic (TTDCAt2pp)
   H+ [periplasm] + tetradecanoate (n-C14:0) [periplasm] → H+ [cytosol] + tetradecanoate (n-C14:0) [cytosol]

395. L-tyrosine diffusion extracellular to periplasm (TYR_Ltex)
   L-tyrosine [extracellular space] ⇌ L-tyrosine [periplasm]

396. L-tyrosine reversible transport via proton symport, periplasmatic (TYRt2rpp)
   H+ [periplasm] + L-tyrosine [periplasm] ⇌ H+ [cytosol] + L-tyrosine [cytosol]

397. uracil diffusion extracellular to periplasm (URAtex)
   uracil [extracellular space] ⇌ uracil [periplasm]

398. uracil transport in via proton symport, periplasmatic (URAt2pp)
   H+ [periplasm] + uracil [periplasm] → H+ [cytosol] + uracil [cytosol]

399. Uridine diffusion extracellular to periplasm (URItex)
   Uridine [extracellular space] ⇌ Uridine [periplasm]

400. Uridine Transport in via Proton Symport Reversible, periplasmatic (URIt2rpp)
   H+ [periplasm] + Uridine [periplasm] ⇌ H+ [cytosol] + Uridine [cytosol]

401. L-valine diffusion extracellular to periplasm (VAL_Ltex)
   L-valine [extracellular space] ⇌ L-valine [periplasm]

402. L-valine transport via ABC system, periplasmatic (VALabcpp)
   ATP [cytosol] + H2O [cytosol] + L-valine [periplasm] → ADP [cytosol] + H+ [cytosol] + phosphate [cytosol] + L-valine [cytosol]

403. L-valine reversible transport via proton symport, periplasmatic (VALt2rpp)
   H+ [periplasm] + L-valine [periplasm] ⇌ H+ [cytosol] + L-valine [cytosol]

404. L-Valine Transport in via Sodium Symport, periplasmatic (VALt4pp)
   Sodium [periplasm] + L-valine [periplasm] → Sodium [cytosol] + L-valine [cytosol]

405. Xanthine diffusion extracellular to periplasm (XANtex)
   Xanthine [extracellular space] ⇌ Xanthine [periplasm]

406. xanthine transport in via proton symport, periplasmatic (XANt2pp)
   H+ [periplasm] + Xanthine [periplasm] → H+ [cytosol] + Xanthine [cytosol]

407. aldehydo-D-xylose diffusion extracellular to periplasm (XYL_Dtex)
   aldehydo-D-xylose [extracellular space] ⇌ aldehydo-D-xylose [periplasm]

408. D-xylose transport via ABC system, periplasmatic (XYLabcpp)
   ATP [cytosol] + H2O [cytosol] + aldehydo-D-xylose [periplasm] → ADP [cytosol] + H+ [cytosol] + phosphate [cytosol] + aldehydo-D-xylose [cytosol]

409. D-Xylose Reversible Transport, periplasmatic (XYLtpp)
   aldehydo-D-xylose [periplasm] ⇌ aldehydo-D-xylose [cytosol]

410. Zinc diffusion extracellular to periplasm (ZN2tex)
   Zinc [extracellular space] ⇌ Zinc [periplasm]

411. zinc transport via ABC system, periplasmatic (ZNabcpp), EC 3.6.3.5
   ATP [cytosol] + H2O [cytosol] + Zinc [periplasm] → ADP [cytosol] + H+ [cytosol] + phosphate [cytosol] + Zinc [cytosol]